filtered-Reactions.tbl (DriesClose/Validation-PaRMMoSaHN), a genome-scale metabolic model of an organism or community that the file does not name: subsystems with one or two reactions (part 2 of 4)

L-tryptophan degradation VIII (to tryptophol)
1. L-Tryptophan:2-oxoglutarate aminotransferase, EC 2.6.1.1, 2.6.1.57, 2.6.1.27
   2-Oxoglutarate + L-Tryptophan <=> L-Glutamate + Indolepyruvate  (cytosol)
   Genes: KDHFCO_00365 or KDHFCO_00920 or KDHFCO_10455
2. 5-Hydroxy-L-tryptophan:2-oxoglutarate aminotransferase, EC 2.6.1.1, 2.6.1.57, 2.6.1.27
   2-Oxoglutarate + 5-Hydroxy-L-tryptophan <=> L-Glutamate + 5-Hydroxyindolepyruvate  (cytosol)
   Genes: KDHFCO_00365 or KDHFCO_00920 or KDHFCO_10455

L-tyrosine degradation II
1. L-Tryptophan:2-oxoglutarate aminotransferase, EC 2.6.1.1, 2.6.1.57, 2.6.1.27
   2-Oxoglutarate + L-Tryptophan <=> L-Glutamate + Indolepyruvate  (cytosol)
   Genes: KDHFCO_00365 or KDHFCO_00920 or KDHFCO_10455
2. 5-Hydroxy-L-tryptophan:2-oxoglutarate aminotransferase, EC 2.6.1.1, 2.6.1.57, 2.6.1.27
   2-Oxoglutarate + 5-Hydroxy-L-tryptophan <=> L-Glutamate + 5-Hydroxyindolepyruvate  (cytosol)
   Genes: KDHFCO_00365 or KDHFCO_00920 or KDHFCO_10455

4-hydroxybenzoate biosynthesis I (eukaryotes)
1. L-Tryptophan:2-oxoglutarate aminotransferase, EC 2.6.1.1, 2.6.1.57, 2.6.1.27
   2-Oxoglutarate + L-Tryptophan <=> L-Glutamate + Indolepyruvate  (cytosol)
   Genes: KDHFCO_00365 or KDHFCO_00920 or KDHFCO_10455
2. 5-Hydroxy-L-tryptophan:2-oxoglutarate aminotransferase, EC 2.6.1.1, 2.6.1.57, 2.6.1.27
   2-Oxoglutarate + 5-Hydroxy-L-tryptophan <=> L-Glutamate + 5-Hydroxyindolepyruvate  (cytosol)
   Genes: KDHFCO_00365 or KDHFCO_00920 or KDHFCO_10455

4-hydroxyphenylpyruvate biosynthesis
1. L-Tryptophan:2-oxoglutarate aminotransferase, EC 2.6.1.1, 2.6.1.57, 2.6.1.27
   2-Oxoglutarate + L-Tryptophan <=> L-Glutamate + Indolepyruvate  (cytosol)
   Genes: KDHFCO_00365 or KDHFCO_00920 or KDHFCO_10455
2. 5-Hydroxy-L-tryptophan:2-oxoglutarate aminotransferase, EC 2.6.1.1, 2.6.1.57, 2.6.1.27
   2-Oxoglutarate + 5-Hydroxy-L-tryptophan <=> L-Glutamate + 5-Hydroxyindolepyruvate  (cytosol)
   Genes: KDHFCO_00365 or KDHFCO_00920 or KDHFCO_10455

L-tyrosine degradation IV (to 4-methylphenol)
1. L-Tryptophan:2-oxoglutarate aminotransferase, EC 2.6.1.1, 2.6.1.57, 2.6.1.27
   2-Oxoglutarate + L-Tryptophan <=> L-Glutamate + Indolepyruvate  (cytosol)
   Genes: KDHFCO_00365 or KDHFCO_00920 or KDHFCO_10455
2. 5-Hydroxy-L-tryptophan:2-oxoglutarate aminotransferase, EC 2.6.1.1, 2.6.1.57, 2.6.1.27
   2-Oxoglutarate + 5-Hydroxy-L-tryptophan <=> L-Glutamate + 5-Hydroxyindolepyruvate  (cytosol)
   Genes: KDHFCO_00365 or KDHFCO_00920 or KDHFCO_10455

atromentin biosynthesis
1. L-Tryptophan:2-oxoglutarate aminotransferase, EC 2.6.1.1, 2.6.1.57, 2.6.1.27
   2-Oxoglutarate + L-Tryptophan <=> L-Glutamate + Indolepyruvate  (cytosol)
   Genes: KDHFCO_00365 or KDHFCO_00920 or KDHFCO_10455
2. 5-Hydroxy-L-tryptophan:2-oxoglutarate aminotransferase, EC 2.6.1.1, 2.6.1.57, 2.6.1.27
   2-Oxoglutarate + 5-Hydroxy-L-tryptophan <=> L-Glutamate + 5-Hydroxyindolepyruvate  (cytosol)
   Genes: KDHFCO_00365 or KDHFCO_00920 or KDHFCO_10455

L-tyrosine degradation V (Stickland reaction)
1. L-Tryptophan:2-oxoglutarate aminotransferase, EC 2.6.1.1, 2.6.1.57, 2.6.1.27
   2-Oxoglutarate + L-Tryptophan <=> L-Glutamate + Indolepyruvate  (cytosol)
   Genes: KDHFCO_00365 or KDHFCO_00920 or KDHFCO_10455
2. 5-Hydroxy-L-tryptophan:2-oxoglutarate aminotransferase, EC 2.6.1.1, 2.6.1.57, 2.6.1.27
   2-Oxoglutarate + 5-Hydroxy-L-tryptophan <=> L-Glutamate + 5-Hydroxyindolepyruvate  (cytosol)
   Genes: KDHFCO_00365 or KDHFCO_00920 or KDHFCO_10455

indole-3-acetate biosynthesis VI (bacteria)
1. L-Tryptophan:2-oxoglutarate aminotransferase, EC 2.6.1.1, 2.6.1.57, 2.6.1.27
   2-Oxoglutarate + L-Tryptophan <=> L-Glutamate + Indolepyruvate  (cytosol)
   Genes: KDHFCO_00365 or KDHFCO_00920 or KDHFCO_10455
2. 5-Hydroxy-L-tryptophan:2-oxoglutarate aminotransferase, EC 2.6.1.1, 2.6.1.57, 2.6.1.27
   2-Oxoglutarate + 5-Hydroxy-L-tryptophan <=> L-Glutamate + 5-Hydroxyindolepyruvate  (cytosol)
   Genes: KDHFCO_00365 or KDHFCO_00920 or KDHFCO_10455

L-tryptophan degradation IV (via indole-3-lactate)
1. L-Tryptophan:2-oxoglutarate aminotransferase, EC 2.6.1.1, 2.6.1.57, 2.6.1.27
   2-Oxoglutarate + L-Tryptophan <=> L-Glutamate + Indolepyruvate  (cytosol)
   Genes: KDHFCO_00365 or KDHFCO_00920 or KDHFCO_10455
2. 5-Hydroxy-L-tryptophan:2-oxoglutarate aminotransferase, EC 2.6.1.1, 2.6.1.57, 2.6.1.27
   2-Oxoglutarate + 5-Hydroxy-L-tryptophan <=> L-Glutamate + 5-Hydroxyindolepyruvate  (cytosol)
   Genes: KDHFCO_00365 or KDHFCO_00920 or KDHFCO_10455

L-tyrosine degradation I
1. L-Tryptophan:2-oxoglutarate aminotransferase, EC 2.6.1.1, 2.6.1.57, 2.6.1.27
   2-Oxoglutarate + L-Tryptophan <=> L-Glutamate + Indolepyruvate  (cytosol)
   Genes: KDHFCO_00365 or KDHFCO_00920 or KDHFCO_10455
2. 5-Hydroxy-L-tryptophan:2-oxoglutarate aminotransferase, EC 2.6.1.1, 2.6.1.57, 2.6.1.27
   2-Oxoglutarate + 5-Hydroxy-L-tryptophan <=> L-Glutamate + 5-Hydroxyindolepyruvate  (cytosol)
   Genes: KDHFCO_00365 or KDHFCO_00920 or KDHFCO_10455

PWY-8017-2
1. L-Tryptophan:2-oxoglutarate aminotransferase, EC 2.6.1.1, 2.6.1.57, 2.6.1.27
   2-Oxoglutarate + L-Tryptophan <=> L-Glutamate + Indolepyruvate  (cytosol)
   Genes: KDHFCO_00365 or KDHFCO_00920 or KDHFCO_10455
2. 5-Hydroxy-L-tryptophan:2-oxoglutarate aminotransferase, EC 2.6.1.1, 2.6.1.57, 2.6.1.27
   2-Oxoglutarate + 5-Hydroxy-L-tryptophan <=> L-Glutamate + 5-Hydroxyindolepyruvate  (cytosol)
   Genes: KDHFCO_00365 or KDHFCO_00920 or KDHFCO_10455

L-histidine degradation V
1. (S)-Lactate:NAD+ oxidoreductase, EC 1.1.1.27
   NAD + L-Lactate <=> H+ + Pyruvate + NADH  (cytosol)
   Genes: KDHFCO_02065 or KDHFCO_02475 or KDHFCO_05870 or KDHFCO_07460
2. 3-Mercaptolactate:NAD+ oxidoreductase, EC 1.1.1.27
   NAD + 3-Mercaptolactate <=> H+ + NADH + Mercaptopyruvate  (cytosol)
   Genes: KDHFCO_02065 or KDHFCO_02475 or KDHFCO_05870 or KDHFCO_07460

pyruvate fermentation to lactate
1. (S)-Lactate:NAD+ oxidoreductase, EC 1.1.1.27
   NAD + L-Lactate <=> H+ + Pyruvate + NADH  (cytosol)
   Genes: KDHFCO_02065 or KDHFCO_02475 or KDHFCO_05870 or KDHFCO_07460
2. 3-Mercaptolactate:NAD+ oxidoreductase, EC 1.1.1.27
   NAD + 3-Mercaptolactate <=> H+ + NADH + Mercaptopyruvate  (cytosol)
   Genes: KDHFCO_02065 or KDHFCO_02475 or KDHFCO_05870 or KDHFCO_07460

jadomycin biosynthesis
1. Acetyl-CoA:carbon-dioxide ligase (ADP-forming), EC 6.4.1.2
   ATP + Acetyl-CoA + H2CO3 => Phosphate + H+ + ADP + Malonyl-CoA  (cytosol)
   Genes: KDHFCO_09220 and KDHFCO_09225

mannitol degradation I
1. D-Mannitol-1-phosphate:NAD+ 5-oxidoreductase, EC 1.1.1.17
   NAD + D-mannitol-1-phosphate <=> H+ + NADH + D-fructose-6-phosphate  (cytosol)
   Genes: KDHFCO_00155
2. D-Mannitol-1-phosphate:NAD+ 5-oxidoreductase, EC 1.1.1.17
   NAD + D-mannitol-1-phosphate <=> H+ + NADH + 6-O-phosphonato-beta-D-fructofuranose  (cytosol)
   Genes: KDHFCO_00155

fructose 2,6-bisphosphate biosynthesis
1. beta-D-fructose-2,6-bisphosphate 2-phosphohydrolase, EC 3.1.3.46
   H2O + D-Fructose 2,6-bisphosphate => Phosphate + 2 H+ + D-fructose-6-phosphate  (cytosol)
   Genes: KDHFCO_09945
2. D-Fructose-2,6-bisphosphate 2-phosphohydrolase, EC 3.1.3.46
   H2O + D-Fructose 2,6-bisphosphate => Phosphate + 2 H+ + 6-O-phosphonato-beta-D-fructofuranose  (cytosol)
   Genes: KDHFCO_09945

chitin degradation I (archaea)
1. D-glucosamine-6-phosphate aminohydrolase (ketol isomerizing), EC 3.5.99.6, 5.3.1.10
   H2O + D-Glucosamine phosphate => NH3 + D-fructose-6-phosphate  (cytosol)
   Genes: KDHFCO_04860
2. D-glucosamine-6-phosphate aminohydrolase (ketol isomerizing), EC 3.5.99.6, 5.3.1.10
   H2O + D-Glucosamine phosphate => NH3 + 6-O-phosphonato-beta-D-fructofuranose  (cytosol)
   Genes: KDHFCO_04860

D-mannose degradation I
1. D-mannose-6-phosphate aldose-ketose-isomerase, EC 5.3.1.8
   D-mannose-6-phosphate <=> D-fructose-6-phosphate  (cytosol)
   Genes: KDHFCO_09275
2. D-mannose-6-phosphate aldose-ketose-isomerase, EC 5.3.1.8
   D-mannose-6-phosphate <=> 6-O-phosphonato-beta-D-fructofuranose  (cytosol)
   Genes: KDHFCO_09275

mannitol biosynthesis
1. D-mannose-6-phosphate aldose-ketose-isomerase, EC 5.3.1.8
   D-mannose-6-phosphate <=> D-fructose-6-phosphate  (cytosol)
   Genes: KDHFCO_09275
2. D-mannose-6-phosphate aldose-ketose-isomerase, EC 5.3.1.8
   D-mannose-6-phosphate <=> 6-O-phosphonato-beta-D-fructofuranose  (cytosol)
   Genes: KDHFCO_09275

beta-(1,4)-mannan degradation
1. D-mannose-6-phosphate aldose-ketose-isomerase, EC 5.3.1.8
   D-mannose-6-phosphate <=> D-fructose-6-phosphate  (cytosol)
   Genes: KDHFCO_09275
2. D-mannose-6-phosphate aldose-ketose-isomerase, EC 5.3.1.8
   D-mannose-6-phosphate <=> 6-O-phosphonato-beta-D-fructofuranose  (cytosol)
   Genes: KDHFCO_09275

beta-1,4-D-mannosyl-N-acetyl-D-glucosamine degradation
1. D-mannose-6-phosphate aldose-ketose-isomerase, EC 5.3.1.8
   D-mannose-6-phosphate <=> D-fructose-6-phosphate  (cytosol)
   Genes: KDHFCO_09275
2. D-mannose-6-phosphate aldose-ketose-isomerase, EC 5.3.1.8
   D-mannose-6-phosphate <=> 6-O-phosphonato-beta-D-fructofuranose  (cytosol)
   Genes: KDHFCO_09275

urea degradation I
1. Urea:carbon-dioxide ligase (ADP-forming), EC 6.3.4.6, 3.5.1.45
   ATP + H2CO3 + Urea => Phosphate + H+ + ADP + Allophanate  (cytosol)
   Genes: KDHFCO_05715
2. Urea carboxylase, EC 6.3.4.6, 3.5.1.45
   H2O + CO2 + ATP + Urea => Phosphate + 2 H+ + ADP + Allophanate  (cytosol)
   Genes: KDHFCO_05715

L-cysteine degradation II
1. L-Cysteine hydrogen-sulfide-lyase (deaminating; pyruvate-forming), EC 4.4.1.1, 4.2.1.15
   H2O + L-Cysteine => H+ + Pyruvate + NH3 + H2S  (cytosol)
   Genes: KDHFCO_00490 or KDHFCO_09215 or KDHFCO_11355

phenylacetate degradation I (aerobic)
1. Succinyl-CoA:acetyl-CoA C-acyltransferase, EC 2.3.1.9, 2.3.1.16
   CoA + 3-Oxoadipyl-CoA => Acetyl-CoA + Succinyl-CoA  (cytosol)
   Genes: KDHFCO_04870

benzoyl-CoA degradation I (aerobic)
1. Succinyl-CoA:acetyl-CoA C-acyltransferase, EC 2.3.1.9, 2.3.1.16
   CoA + 3-Oxoadipyl-CoA => Acetyl-CoA + Succinyl-CoA  (cytosol)
   Genes: KDHFCO_04870

3-oxoadipate degradation
1. Succinyl-CoA:acetyl-CoA C-acyltransferase, EC 2.3.1.9, 2.3.1.16
   CoA + 3-Oxoadipyl-CoA => Acetyl-CoA + Succinyl-CoA  (cytosol)
   Genes: KDHFCO_04870

4-methylcatechol degradation (ortho cleavage)
1. Succinyl-CoA:acetyl-CoA C-acyltransferase, EC 2.3.1.9, 2.3.1.16
   CoA + 3-Oxoadipyl-CoA => Acetyl-CoA + Succinyl-CoA  (cytosol)
   Genes: KDHFCO_04870

adipate biosynthesis
1. Succinyl-CoA:acetyl-CoA C-acyltransferase, EC 2.3.1.9, 2.3.1.16
   CoA + 3-Oxoadipyl-CoA => Acetyl-CoA + Succinyl-CoA  (cytosol)
   Genes: KDHFCO_04870

adipate degradation
1. Succinyl-CoA:acetyl-CoA C-acyltransferase, EC 2.3.1.9, 2.3.1.16
   CoA + 3-Oxoadipyl-CoA => Acetyl-CoA + Succinyl-CoA  (cytosol)
   Genes: KDHFCO_04870

phosphatidate biosynthesis (yeast)
1. sn-Glycerol-3-phosphate:NAD+ 2-oxidoreductase, EC 1.1.1.8
   H+ + NADH + Glycerone-phosphate => NAD + Glycerol-3-phosphate  (cytosol)
   Genes: KDHFCO_05840

PWY-8359
1. L-cysteine hydrogen-sulfide-lyase (adding sulfite; L-cysteate-forming), EC 4.4.1.10
   L-Cysteine + Sulfite => H+ + H2S + L-Cysteate  (cytosol)
   Genes: KDHFCO_04125

pyruvate fermentation to propanoate I
1. (S)-2-Methyl-3-oxopropanoyl-CoA:pyruvate carboxyltransferase, EC 2.1.3.1
   Pyruvate + D-methylmalonyl-CoA <=> Oxaloacetate + Propionyl-CoA  (cytosol)
   Genes: KDHFCO_03370

2-methylcitrate cycle I
1. propanoyl-CoA:oxaloacetate C-propanoyltransferase (thioester-hydrolysing, 1-carboxyethyl-forming), EC 2.3.3.5, 4.1.3.31
   H2O + Oxaloacetate + Propionyl-CoA => H+ + CoA + 2-Methylcitrate  (cytosol)
   Genes: KDHFCO_03375
2. (2S,3R)-3-Hydroxybutane-1,2,3-tricarboxylate hydro-lyase, EC 4.2.1.99
   Methylisocitrate <=> H2O + cis-2-Methylaconitate  (cytosol)
   Genes: KDHFCO_03380

2-methylcitrate cycle II
1. propanoyl-CoA:oxaloacetate C-propanoyltransferase (thioester-hydrolysing, 1-carboxyethyl-forming), EC 2.3.3.5, 4.1.3.31
   H2O + Oxaloacetate + Propionyl-CoA => H+ + CoA + 2-Methylcitrate  (cytosol)
   Genes: KDHFCO_03375
2. (2S,3R)-3-Hydroxybutane-1,2,3-tricarboxylate hydro-lyase, EC 4.2.1.99
   Methylisocitrate <=> H2O + cis-2-Methylaconitate  (cytosol)
   Genes: KDHFCO_03380

glycine biosynthesis I
1. 5,10-Methylenetetrahydrofolate:glycine hydroxymethyltransferase, EC 2.1.2.1
   H2O + Glycine + 5-10-Methylenetetrahydrofolate <=> L-Serine + Tetrahydrofolate  (cytosol)
   Genes: KDHFCO_02995
2. 5,10-methylenetetrahydromethanopterin:glycine hydroxymethyltransferase, EC 2.1.2.1
   L-Serine + H4MPT => H2O + Glycine + 5,10-Methylenetetrahydromethanopterin  (cytosol)
   Genes: KDHFCO_02995 Closed in the default model.

glycine betaine degradation II (mammalian)
1. 5,10-Methylenetetrahydrofolate:glycine hydroxymethyltransferase, EC 2.1.2.1
   H2O + Glycine + 5-10-Methylenetetrahydrofolate <=> L-Serine + Tetrahydrofolate  (cytosol)
   Genes: KDHFCO_02995
2. 5,10-methylenetetrahydromethanopterin:glycine hydroxymethyltransferase, EC 2.1.2.1
   L-Serine + H4MPT => H2O + Glycine + 5,10-Methylenetetrahydromethanopterin  (cytosol)
   Genes: KDHFCO_02995 Closed in the default model.

pyrimidine nucleobases salvage I
1. UMP:diphosphate phospho-alpha-D-ribosyltransferase, EC 2.4.2.9
   PRPP + Uracil => PPi + H+ + UMP  (cytosol)
   Genes: KDHFCO_04660 or KDHFCO_11335

acridone alkaloid biosynthesis
1. chorismate pyruvate-lyase (amino-accepting; anthranilate-forming), EC 4.1.3.27
   NH3 + Chorismate => H2O + H+ + Pyruvate + Anthranilate  (cytosol)
   Genes: KDHFCO_05410 and KDHFCO_06030
2. Chorismate pyruvate-lyase (amino-accepting), EC 4.1.3.27
   L-Glutamine + Chorismate => H+ + Pyruvate + L-Glutamate + Anthranilate  (cytosol)
   Genes: KDHFCO_05410 and KDHFCO_06030

4-hydroxy-2(1H)-quinolone biosynthesis
1. chorismate pyruvate-lyase (amino-accepting; anthranilate-forming), EC 4.1.3.27
   NH3 + Chorismate => H2O + H+ + Pyruvate + Anthranilate  (cytosol)
   Genes: KDHFCO_05410 and KDHFCO_06030
2. Chorismate pyruvate-lyase (amino-accepting), EC 4.1.3.27
   L-Glutamine + Chorismate => H+ + Pyruvate + L-Glutamate + Anthranilate  (cytosol)
   Genes: KDHFCO_05410 and KDHFCO_06030

glycerol degradation V
1. Phosphoenolpyruvate:glycerone phosphotransferase, EC 2.7.1.121
   Phosphoenolpyruvate + Glycerone => Pyruvate + Glycerone-phosphate  (cytosol)
   Genes: (KDHFCO_01335 or KDHFCO_01350) and KDHFCO_01355 and KDHFCO_01360

prenylated FMNH2 biosynthesis
1. ATP:choline phosphotransferase, EC 2.7.1.32
   ATP + Choline => H+ + ADP + Phosphocholine  (cytosol)
   Genes: KDHFCO_09380

type IV lipoteichoic acid biosynthesis (S. pneumoniae)
1. ATP:choline phosphotransferase, EC 2.7.1.32
   ATP + Choline => H+ + ADP + Phosphocholine  (cytosol)
   Genes: KDHFCO_09380

cell-surface glycoconjugate-linked phosphocholine biosynthesis
1. ATP:choline phosphotransferase, EC 2.7.1.32
   ATP + Choline => H+ + ADP + Phosphocholine  (cytosol)
   Genes: KDHFCO_09380

phospholipid remodeling (phosphatidylethanolamine, yeast)
1. sn-Glycero-3-phosphocholine glycerophosphohydrolase, EC 3.1.4.2
   H2O + Glycerophosphocholine => H+ + Glycerol-3-phosphate + Choline  (cytosol)
   Genes: KDHFCO_00410 or KDHFCO_09875
2. sn-Glycero-3-phosphoethanolamine glycerophosphohydrolase, EC 3.1.4.2
   H2O + Glycerophosphoethanolamine => H+ + Glycerol-3-phosphate + Aminoethanol  (cytosol)
   Genes: KDHFCO_00410 or KDHFCO_09875

phosphatidylcholine resynthesis via glycerophosphocholine
1. sn-Glycero-3-phosphocholine glycerophosphohydrolase, EC 3.1.4.2
   H2O + Glycerophosphocholine => H+ + Glycerol-3-phosphate + Choline  (cytosol)
   Genes: KDHFCO_00410 or KDHFCO_09875
2. sn-Glycero-3-phosphoethanolamine glycerophosphohydrolase, EC 3.1.4.2
   H2O + Glycerophosphoethanolamine => H+ + Glycerol-3-phosphate + Aminoethanol  (cytosol)
   Genes: KDHFCO_00410 or KDHFCO_09875

PRPP biosynthesis
1. ATP:D-ribose-5-phosphate diphosphotransferase, EC 2.7.6.1
   ATP + ribose-5-phosphate => H+ + AMP + PRPP  (cytosol)
   Genes: KDHFCO_09060 or KDHFCO_10585
2. ATP:D-ribose-5-phosphate diphosphotransferase, EC 2.7.6.1
   ATP + alpha-D-Ribose 5-phosphate => H+ + AMP + PRPP  (cytosol)
   Genes: KDHFCO_09060 or KDHFCO_10585

ribose phosphorylation
1. ATP:D-ribose 5-phosphotransferase, EC 2.7.1.15
   ATP + D-Ribose => H+ + ADP + ribose-5-phosphate  (cytosol)
   Genes: KDHFCO_04135
2. Deoxyribokinase, EC 2.7.1.15
   ATP + Thyminose => H+ + ADP + deoxyribose-5-phosphate  (cytosol)
   Genes: KDHFCO_04135

2-deoxy-D-ribose degradation I
1. 2-deoxy-D-ribose-5-phosphate acetaldehyde-lyase (D-glyceraldehyde-3-phosphate-forming), EC 4.1.2.4
   deoxyribose-5-phosphate <=> Acetaldehyde + Glyceraldehyde3-phosphate  (cytosol)
   Genes: KDHFCO_05570

lactose and galactose degradation I
1. D-tagatose 1,6-bisphosphate D-glyceraldehyde-3-phosphate-lyase (glycerone-phosphate-forming), EC 4.1.2.40
   D-Tagatose 1,6-biphosphate <=> Glycerone-phosphate + Glyceraldehyde3-phosphate  (cytosol)
   Genes: KDHFCO_11230
2. Lactose 6-phosphate 6-phosphogalactohydrolase, EC 3.2.1.85
   H2O + Lactose-6-phosphate => beta-D-Glucose + 6-Phospho-D-galactose  (cytosol)
   Genes: KDHFCO_01005 or KDHFCO_02295 or KDHFCO_03965 or KDHFCO_05010 or KDHFCO_05015 or KDHFCO_05270 or KDHFCO_05495 or KDHFCO_07585 or KDHFCO_09030

galactitol degradation
1. D-tagatose 1,6-bisphosphate D-glyceraldehyde-3-phosphate-lyase (glycerone-phosphate-forming), EC 4.1.2.40
   D-Tagatose 1,6-biphosphate <=> Glycerone-phosphate + Glyceraldehyde3-phosphate  (cytosol)
   Genes: KDHFCO_11230

D-tagatose degradation
1. D-tagatose 1,6-bisphosphate D-glyceraldehyde-3-phosphate-lyase (glycerone-phosphate-forming), EC 4.1.2.40
   D-Tagatose 1,6-biphosphate <=> Glycerone-phosphate + Glyceraldehyde3-phosphate  (cytosol)
   Genes: KDHFCO_11230

canavanine biosynthesis
1. L-Citrulline:L-aspartate ligase (AMP-forming), EC 6.3.4.5
   ATP + Citrulline + L-Aspartate => PPi + 2 H+ + AMP + L-Argininosuccinate  (cytosol)
   Genes: KDHFCO_00740
2. 2-(Nomega-L-arginino)succinate arginine-lyase (fumarate-forming), EC 4.3.2.1
   L-Argininosuccinate <=> L-Arginine + Fumarate  (cytosol)
   Genes: KDHFCO_00745

L-arginine degradation IV (arginine decarboxylase/agmatine deiminase pathway)
1. N-Carbamoylputrescine amidohydrolase, EC 3.5.1.53
   H2O + 2 H+ + N-Carbamoylputrescine => CO2 + NH3 + Putrescine  (cytosol)

putrescine biosynthesis II
1. N-Carbamoylputrescine amidohydrolase, EC 3.5.1.53
   H2O + 2 H+ + N-Carbamoylputrescine => CO2 + NH3 + Putrescine  (cytosol)

putrescine degradation I
1. putrescine:2-oxoglutarate aminotransferase, EC 2.6.1.82
   2-Oxoglutarate + Putrescine => L-Glutamate + 4-Aminobutanal  (cytosol)
   Genes: KDHFCO_09125
2. rxn05118, EC 2.6.1.82
   4-Aminobutanal <=> H2O + 1-Pyrroline  (cytosol)
   Genes: KDHFCO_09125

formaldehyde oxidation VII (THF pathway)
1. 5,10-methylenetetrahydrofolate:NADP+ oxidoreductase, EC 1.5.1.5
   NADP + 5-10-Methylenetetrahydrofolate <=> NADPH + 5-10-Methenyltetrahydrofolate  (cytosol)
   Genes: KDHFCO_08795
2. 5,10-Methenyltetrahydrofolate 5-hydrolase(decyclizing), EC 3.5.4.9
   H2O + 5-10-Methenyltetrahydrofolate <=> H+ + 10-Formyltetrahydrofolate  (cytosol)
   Genes: KDHFCO_08795

aldoxime degradation
1. Nicotinamide amidohydrolase, EC 3.5.1.19
   H2O + Nicotinamide => NH3 + Niacin  (cytosol)
   Genes: KDHFCO_00935

CMP-2-keto-3-deoxy-D-glycero-D-galacto-nononate biosynthesis
1. ATP:D-mannose 6-phosphotransferase, EC 2.7.1.7
   ATP + D-Mannose => H+ + ADP + D-mannose-6-phosphate  (cytosol)
   Genes: KDHFCO_11945

L-citrulline degradation
1. Carbamoyl-phosphate:L-ornithine carbamoyltransferase, EC 2.1.3.3
   Carbamoylphosphate + Ornithine => Phosphate + H+ + Citrulline  (cytosol)
   Genes: KDHFCO_09115 or KDHFCO_12000

S-methyl-5'-thioadenosine degradation IV
1. Methylthioadenosine methylthioribohydrolase, EC 3.2.2.9, 3.2.2.16
   H2O + 5-Methylthioadenosine <=> Adenine + 5-Methylthio-D-ribose  (cytosol)
   Genes: KDHFCO_10710

S-methyl-5'-thioadenosine degradation I
1. Methylthioadenosine methylthioribohydrolase, EC 3.2.2.9, 3.2.2.16
   H2O + 5-Methylthioadenosine <=> Adenine + 5-Methylthio-D-ribose  (cytosol)
   Genes: KDHFCO_10710

aminopropanol phosphate biosynthesis II
1. L-Threonine:NAD+ oxidoreductase, EC 1.1.1.103
   NAD + L-Threonine => H+ + NADH + L-2-Amino-acetoacetate  (cytosol)
   Genes: KDHFCO_12640

L-threonine degradation III (to methylglyoxal)
1. L-Threonine:NAD+ oxidoreductase, EC 1.1.1.103
   NAD + L-Threonine => H+ + NADH + L-2-Amino-acetoacetate  (cytosol)
   Genes: KDHFCO_12640

L-threonine degradation II
1. L-Threonine:NAD+ oxidoreductase, EC 1.1.1.103
   NAD + L-Threonine => H+ + NADH + L-2-Amino-acetoacetate  (cytosol)
   Genes: KDHFCO_12640

UDP-beta-L-arabinose biosynthesis I (from UDP-alpha-D-xylose)
1. UDP-L-arabinose 4-epimerase, EC 5.1.3.5
   UDP-L-arabinose <=> UDP-xylose  (cytosol)
   Genes: KDHFCO_11600

Rapoport-Luebering glycolytic shunt
1. 2,3-bisphospho-D-glycerate 2-phosphohydrolase, EC 5.4.2.11, 3.1.3.13
   H2O + DPG => Phosphate + 2 H+ + 3-Phosphoglycerate  (cytosol)
   Genes: KDHFCO_01880
2. 2-Phospho-D-glycerate 2,3-phosphomutase, EC 5.4.2.11, 3.1.3.13
   2-Phospho-D-glycerate <=> 3-Phosphoglycerate  (cytosol)
   Genes: KDHFCO_01880

4-deoxy-L-threo-hex-4-enopyranuronate degradation
1. ATP:2-dehydro-3-deoxy-D-gluconate 6-phosphotransferase, EC 2.7.1.178, 2.7.1.45
   ATP + 2-keto-3-deoxygluconate => H+ + ADP + 2-Keto-3-deoxy-6-phosphogluconate  (cytosol)
   Genes: KDHFCO_04515
2. ATP:2-dehydro-3-deoxy-D-gluconate 6-phosphotransferase, EC 2.7.1.178, 2.7.1.45
   ATP + 2-keto-3-deoxygluconate => H+ + ADP + 2-Dehydro-3-deoxy-D-galactonate 6-phosphate  (cytosol)
   Genes: KDHFCO_04515

alginate degradation
1. ATP:2-dehydro-3-deoxy-D-gluconate 6-phosphotransferase, EC 2.7.1.178, 2.7.1.45
   ATP + 2-keto-3-deoxygluconate => H+ + ADP + 2-Keto-3-deoxy-6-phosphogluconate  (cytosol)
   Genes: KDHFCO_04515
2. ATP:2-dehydro-3-deoxy-D-gluconate 6-phosphotransferase, EC 2.7.1.178, 2.7.1.45
   ATP + 2-keto-3-deoxygluconate => H+ + ADP + 2-Dehydro-3-deoxy-D-galactonate 6-phosphate  (cytosol)
   Genes: KDHFCO_04515

3,6-anhydro-alpha-L-galactopyranose degradation
1. ATP:2-dehydro-3-deoxy-D-gluconate 6-phosphotransferase, EC 2.7.1.178, 2.7.1.45
   ATP + 2-keto-3-deoxygluconate => H+ + ADP + 2-Keto-3-deoxy-6-phosphogluconate  (cytosol)
   Genes: KDHFCO_04515
2. ATP:2-dehydro-3-deoxy-D-gluconate 6-phosphotransferase, EC 2.7.1.178, 2.7.1.45
   ATP + 2-keto-3-deoxygluconate => H+ + ADP + 2-Dehydro-3-deoxy-D-galactonate 6-phosphate  (cytosol)
   Genes: KDHFCO_04515

2-deoxy-D-glucose 6-phosphate degradation
1. 2-Dehydro-3-deoxy-D-gluconate:NAD+ 5-oxidoreductase, EC 1.1.1.125
   NAD + 2-keto-3-deoxygluconate <=> H+ + NADH + 2,5-Diketo-3-deoxy-D-gluconate  (cytosol)
   Genes: KDHFCO_09250
2. 2-deoxy-D-gluconate 3-dehydrogenase, EC 1.1.1.125
   NAD + 2-Deoxy-D-gluconate <=> H+ + NADH + 3-Dehydro-2-deoxy-D-gluconate  (cytosol)
   Genes: KDHFCO_09250

trehalose biosynthesis IV
1. Maltose alpha-D-glucosylmutase, EC 5.4.99.16
   Maltose <=> TRHL  (cytosol)
   Genes: KDHFCO_03915 or KDHFCO_03925 or KDHFCO_03930
2. Maltose alpha-D-glucosylmutase, EC 5.4.99.16
   beta-Maltose <=> TRHL  (cytosol)
   Genes: KDHFCO_03915 or KDHFCO_03925 or KDHFCO_03930

methylamine degradation II
1. L-Glutamate:methylamine ligase (ADP-forming), EC 6.3.4.12
   ATP + L-Glutamate + Methanamine => Phosphate + H+ + ADP + N5-Methyl-L-glutamine  (cytosol)
   Genes: KDHFCO_12920

myo-inositol degradation I
1. 2-Deoxy-5-keto-D-gluconic acid 6-phosphate Dihydroxyacetone phosphate-lyase, EC 4.1.2.29
   DKHP <=> Glycerone-phosphate + 3-Oxopropanoate  (cytosol)
   Genes: KDHFCO_11230

xylitol degradation
1. Xylitol:NAD+ 2-oxidoreductase (D-xylulose-forming), EC 1.1.1.9
   NAD + Xylitol <=> H+ + NADH + D-Lyxulose  (cytosol)
   Genes: KDHFCO_08515
2. ATP:D-xylulose 5-phosphotransferase, EC 2.7.1.17
   ATP + D-Lyxulose => H+ + ADP + D-Xylulose5-phosphate  (cytosol)
   Genes: KDHFCO_12840

D-arabitol degradation
1. ATP:D-xylulose 5-phosphotransferase, EC 2.7.1.17
   ATP + D-Lyxulose => H+ + ADP + D-Xylulose5-phosphate  (cytosol)
   Genes: KDHFCO_12840

tetrahydrofolate biosynthesis II
1. 10-Formyltetrahydrofolate:L-glutamate ligase (ADP-forming), EC 6.3.2.12
   ATP + L-Glutamate + 10-Formyltetrahydrofolate => Phosphate + H+ + ADP + 10-Formyl-THF-L-glutamate  (cytosol)
   Genes: KDHFCO_06995
2. 7,8-dihydropteroate:L-glutamate ligase (ADP-forming), EC 6.3.2.12
   ATP + L-Glutamate + Dihydropteroate => Phosphate + H+ + ADP + Dihydrofolate  (cytosol)
   Genes: KDHFCO_06995

L-histidine degradation III
1. 5,10-Methenyltetrahydrofolate 5-hydrolase(decyclizing), EC 3.5.4.9
   H2O + 5-10-Methenyltetrahydrofolate <=> H+ + 10-Formyltetrahydrofolate  (cytosol)
   Genes: KDHFCO_08795

tetrahydrofolate salvage from 5,10-methenyltetrahydrofolate
1. 5,10-Methenyltetrahydrofolate 5-hydrolase(decyclizing), EC 3.5.4.9
   H2O + 5-10-Methenyltetrahydrofolate <=> H+ + 10-Formyltetrahydrofolate  (cytosol)
   Genes: KDHFCO_08795

geranyl diphosphate biosynthesis
1. Dimethylallyl-diphosphate:isopentenyl-diphosphate, EC 2.5.1.1
   Isopentenyldiphosphate + DMAPP <=> PPi + H+ + Geranyldiphosphate  (cytosol)
   Genes: KDHFCO_08770

trans, trans-farnesyl diphosphate biosynthesis
1. Dimethylallyl-diphosphate:isopentenyl-diphosphate, EC 2.5.1.1
   Isopentenyldiphosphate + DMAPP <=> PPi + H+ + Geranyldiphosphate  (cytosol)
   Genes: KDHFCO_08770
2. Geranyl-diphosphate:isopentenyl-diphosphate geranyltrans-transferase, EC 2.5.1.10
   Isopentenyldiphosphate + Geranyldiphosphate => PPi + H+ + Farnesyldiphosphate  (cytosol)
   Genes: KDHFCO_08770

(3S)-linalool biosynthesis
1. Dimethylallyl-diphosphate:isopentenyl-diphosphate, EC 2.5.1.1
   Isopentenyldiphosphate + DMAPP <=> PPi + H+ + Geranyldiphosphate  (cytosol)
   Genes: KDHFCO_08770

linalool biosynthesis I
1. Dimethylallyl-diphosphate:isopentenyl-diphosphate, EC 2.5.1.1
   Isopentenyldiphosphate + DMAPP <=> PPi + H+ + Geranyldiphosphate  (cytosol)
   Genes: KDHFCO_08770

ipsdienol biosynthesis
1. Dimethylallyl-diphosphate:isopentenyl-diphosphate, EC 2.5.1.1
   Isopentenyldiphosphate + DMAPP <=> PPi + H+ + Geranyldiphosphate  (cytosol)
   Genes: KDHFCO_08770

viridicatumtoxin biosynthesis
1. Dimethylallyl-diphosphate:isopentenyl-diphosphate, EC 2.5.1.1
   Isopentenyldiphosphate + DMAPP <=> PPi + H+ + Geranyldiphosphate  (cytosol)
   Genes: KDHFCO_08770

(3R)-linalool biosynthesis
1. Dimethylallyl-diphosphate:isopentenyl-diphosphate, EC 2.5.1.1
   Isopentenyldiphosphate + DMAPP <=> PPi + H+ + Geranyldiphosphate  (cytosol)
   Genes: KDHFCO_08770

taurine degradation III
1. Taurine:2-oxoglutarate aminotransferase, EC 2.6.1.55
   2-Oxoglutarate + Taurine => L-Glutamate + Sulfoacetaldehyde  (cytosol)
   Genes: KDHFCO_09125

vitamin B6 degradation
1. Pyridoxamine:pyruvate aminotransferase, EC 2.6.1.30
   Pyruvate + PM <=> Pyridoxal + L-Alanine  (cytosol)
   Genes: KDHFCO_02425

4-aminobenzoate biosynthesis
1. chorismate:L-glutamine aminotransferase, EC 2.6.1.85, 6.3.5.8
   L-Glutamine + Chorismate <=> L-Glutamate + ADC  (cytosol)
   Genes: (KDHFCO_05410 or KDHFCO_06035) and (KDHFCO_05415 or KDHFCO_05420 or KDHFCO_06030)
2. 4-amino-4-deoxychorismate pyruvate-lyase, EC 4.1.3.38
   ADC => H+ + Pyruvate + ABEE  (cytosol)
   Genes: KDHFCO_06035

chloramphenicol biosynthesis
1. chorismate:L-glutamine aminotransferase, EC 2.6.1.85, 6.3.5.8
   L-Glutamine + Chorismate <=> L-Glutamate + ADC  (cytosol)
   Genes: (KDHFCO_05410 or KDHFCO_06035) and (KDHFCO_05415 or KDHFCO_05420 or KDHFCO_06030)

salicylate biosynthesis I
1. Chorismate hydroxymutase, EC 5.4.4.2
   Chorismate <=> Isochorismate  (cytosol)
   Genes: KDHFCO_09455

2,3-dihydroxybenzoate biosynthesis
1. Chorismate hydroxymutase, EC 5.4.4.2
   Chorismate <=> Isochorismate  (cytosol)
   Genes: KDHFCO_09455

salicylate biosynthesis II
1. Chorismate hydroxymutase, EC 5.4.4.2
   Chorismate <=> Isochorismate  (cytosol)
   Genes: KDHFCO_09455

3-dimethylallyl-4-hydroxybenzoate biosynthesis
1. Prephenate:NAD+ oxidoreductase(decarboxylating), EC 1.3.1.12
   NAD + Prephenate => CO2 + NADH + p-hydroxyphenylpyruvate  (cytosol)
   Genes: KDHFCO_09965

L-tyrosine biosynthesis II
1. L-arogenate:2-oxoglutarate aminotransferase, EC 2.6.1.78
   Oxaloacetate + Pretyrosine <=> L-Aspartate + Prephenate  (cytosol)
   Genes: KDHFCO_00365 or KDHFCO_10455
2. L-arogenate:2-oxoglutarate aminotransferase, EC 2.6.1.79
   2-Oxoglutarate + Pretyrosine <=> L-Glutamate + Prephenate  (cytosol)
   Genes: KDHFCO_00365 or KDHFCO_10455

L-phenylalanine biosynthesis II
1. L-arogenate:2-oxoglutarate aminotransferase, EC 2.6.1.78
   Oxaloacetate + Pretyrosine <=> L-Aspartate + Prephenate  (cytosol)
   Genes: KDHFCO_00365 or KDHFCO_10455
2. L-arogenate:2-oxoglutarate aminotransferase, EC 2.6.1.79
   2-Oxoglutarate + Pretyrosine <=> L-Glutamate + Prephenate  (cytosol)
   Genes: KDHFCO_00365 or KDHFCO_10455

L-tyrosine biosynthesis III
1. L-arogenate:2-oxoglutarate aminotransferase, EC 2.6.1.78
   Oxaloacetate + Pretyrosine <=> L-Aspartate + Prephenate  (cytosol)
   Genes: KDHFCO_00365 or KDHFCO_10455
2. L-arogenate:2-oxoglutarate aminotransferase, EC 2.6.1.79
   2-Oxoglutarate + Pretyrosine <=> L-Glutamate + Prephenate  (cytosol)
   Genes: KDHFCO_00365 or KDHFCO_10455

D-gluconate degradation
1. ATP:D-Gluconate 6-phosphotransferase, EC 2.7.1.12
   ATP + GLCN => H+ + ADP + 6-Phospho-D-gluconate  (cytosol)
   Genes: KDHFCO_12840

L-idonate degradation
1. ATP:D-Gluconate 6-phosphotransferase, EC 2.7.1.12
   ATP + GLCN => H+ + ADP + 6-Phospho-D-gluconate  (cytosol)
   Genes: KDHFCO_12840

sorbitol biosynthesis II
1. ATP:D-Gluconate 6-phosphotransferase, EC 2.7.1.12
   ATP + GLCN => H+ + ADP + 6-Phospho-D-gluconate  (cytosol)
   Genes: KDHFCO_12840

3-dehydroquinate biosynthesis I
1. Phosphoenolpyruvate:D-erythrose-4-phosphate C-(1-carboxyvinyl)transferase (phosphate hydrolysing, 2-carboxy-2-oxoethyl-forming), EC 2.5.1.54, 4.1.2.15
   H2O + Phosphoenolpyruvate + D-Erythrose4-phosphate => Phosphate + DAHP  (cytosol)
   Genes: KDHFCO_00660 or KDHFCO_06400
2. 2-Dehydro-3-deoxy-D-arabino-heptonate 7-phosphate phosphate-lyase (cyclyzing), EC 4.2.3.4, 4.6.1.3
   DAHP => Phosphate + 5-Dehydroquinate  (cytosol)
   Genes: KDHFCO_10030

L-lyxose degradation
1. ATP:L-xylulose 5-phosphotransferase, EC 2.7.1.53
   ATP + L-Lyxulose => H+ + ADP + L-Xylulose 5-phosphate  (cytosol)
   Genes: KDHFCO_12840
2. ATP:3-dehydro-L-gulonate 6-phosphotransferase, EC 2.7.1.53
   ATP + 3-Dehydro-L-gulonate => H+ + ADP + 3-keto-L-gulonate-6-phosphate  (cytosol)
   Genes: KDHFCO_12840